KBase model GCF_000092505.1: Pyrimidine metabolism
Organism: Leuconostoc kimchii IMSNU 11154
53 reactions and 35 genes.
The model file names no subsystems; reactions are grouped by the subsystem or pathway that their identifiers have in BiGG, VMH, KEGG or MetaCyc, so a group may be only a fragment of its pathway.

1. ATP:CMP phosphotransferase (rxn00364_c0), EC 2.7.4.14, 2.7.4.25
   ATP + CMP + H+ <=> ADP + CDP  (cytosol)
   Genes: LKI_RS09915

2. 2'-Deoxycytidine diphosphate:oxidized-thioredoxin 2'-oxidoreductase (rxn06076_c0), EC 1.17.4.1
   CDP + trdrd => H2O + dCDP + trdox  (cytosol)
   Genes: LKI_RS07210 and LKI_RS07205 and LKI_RS07215

3. ATP:dCDP phosphotransferase (rxn01673_c0), EC 2.7.4.6
   ATP + dCDP <=> ADP + dCTP  (cytosol)
   Genes: LKI_RS08535

4. dCTP:cytidine 5'-phosphotransferase (rxn01705_c0), EC 2.7.1.48
   dCTP + Cytidine <=> CMP + H+ + dCDP  (cytosol)
   Genes: LKI_RS03055

5. ATP:dCMP phosphotransferase (rxn01219_c0), EC 2.7.4.14, 2.7.4.25
   ATP + H+ + dCMP <=> ADP + dCDP  (cytosol)
   Genes: LKI_RS09915

6. dCTP:uridine 5'-phosphotransferase (rxn01674_c0), EC 2.7.1.48
   Uridine + dCTP <=> H+ + UMP + dCDP  (cytosol)
   Genes: LKI_RS03055

7. dATP:uridine 5'-phosphotransferase (rxn01129_c0), EC 2.7.1.48
   dATP + Uridine <=> H+ + UMP + dADP  (cytosol)
   Genes: LKI_RS03055

8. dTTP:uridine 5'-phosphotransferase (rxn01516_c0), EC 2.7.1.48
   Uridine + TTP <=> H+ + UMP + dTDP  (cytosol)
   Genes: LKI_RS03055

9. Uridine 5'-monophosphate phosphohydrolase (rxn00708_c0), EC 3.1.3.5
   H2O + UMP => Phosphate + Uridine  (cytosol)
   Genes: LKI_RS07915

10. UTP:uridine 5'-phosphotransferase (rxn00712_c0), EC 2.7.1.48
   UTP + Uridine <=> UDP + H+ + UMP  (cytosol)
   Genes: LKI_RS03055

11. dGTP:uridine 5'-phosphotransferase (rxn01370_c0), EC 2.7.1.48
   dGTP + Uridine <=> H+ + UMP + dGDP  (cytosol)
   Genes: LKI_RS03055

12. GTP:uridine 5'-phosphotransferase (rxn00713_c0), EC 2.7.1.48
   GTP + Uridine <=> GDP + H+ + UMP  (cytosol)
   Genes: LKI_RS03055

13. ATP:uridine 5'-phosphotransferase (rxn00709_c0), EC 2.7.1.48
   ATP + Uridine <=> ADP + H+ + UMP  (cytosol)
   Genes: LKI_RS03055

14. dUTP:uridine 5'-phosphotransferase (rxn01679_c0), EC 2.7.1.48
   Uridine + dUTP <=> H+ + UMP + dUDP  (cytosol)
   Genes: LKI_RS03055

15. ITP:uridine 5'-phosphotransferase (rxn00715_c0), EC 2.7.1.48
   ITP + Uridine <=> H+ + IDP + UMP  (cytosol)
   Genes: LKI_RS03055

16. ITP:cytidine 5'-phosphotransferase (rxn00707_c0), EC 2.7.1.48
   ITP + Cytidine <=> CMP + H+ + IDP  (cytosol)
   Genes: LKI_RS09915

17. ATP:UMP phosphotransferase (rxn00119_c0), EC 2.7.4.14, 2.7.4.22, 2.7.4.4
   ATP + H+ + UMP => ADP + UDP  (cytosol)

18. dUTP:cytidine 5'-phosphotransferase (rxn01706_c0), EC 2.7.1.48
   dUTP + Cytidine <=> CMP + H+ + dUDP  (cytosol)
   Genes: LKI_RS03055

19. ATP:dUDP phosphotransferase (rxn01678_c0), EC 2.7.4.6
   ATP + dUDP <=> ADP + dUTP  (cytosol)
   Genes: LKI_RS08535

20. dUTP nucleotidohydrolase (rxn01519_c0), EC 3.6.1.19, 3.6.1.23
   H2O + dUTP => PPi + 2 H+ + dUMP  (cytosol)
   Genes: LKI_RS04590

21. ATP:deoxyuridine 5'-phosphotransferase (rxn01518_c0), EC 2.7.1.21
   ATP + Deoxyuridine <=> ADP + H+ + dUMP  (cytosol)
   Genes: LKI_RS07655

22. 2'-Deoxyuridine 5'-monophosphate phosphohydrolase (rxn01521_c0), EC 3.1.3.5
   H2O + dUMP => Phosphate + Deoxyuridine  (cytosol)
   Genes: LKI_RS07915

23. 5,10-Methylenetetrahydrofolate:dUMP C-methyltransferase (rxn01520_c0), EC 2.1.1.45
   5-10-Methylenetetrahydrofolate + dUMP => dTMP + Dihydrofolate  (cytosol)
   Genes: LKI_RS09255 and LKI_RS08380

24. Thymidylate 5'-phosphohydrolase (rxn01145_c0), EC 3.1.3.35, 3.1.3.5
   H2O + dTMP => Phosphate + Thymidine  (cytosol)
   Genes: LKI_RS07915

25. ATP:thymidine 5'-phosphotransferase (rxn01143_c0), EC 2.7.1.21
   ATP + Thymidine <=> ADP + H+ + dTMP  (cytosol)
   Genes: LKI_RS07655

26. ATP:dTMP phosphotransferase (rxn01513_c0), EC 2.7.4.12, 2.7.4.13, 2.7.4.9
   ATP + H+ + dTMP <=> ADP + dTDP  (cytosol)
   Genes: LKI_RS07405

27. dTTP:cytidine 5'-phosphotransferase (rxn01515_c0), EC 2.7.1.48
   TTP + Cytidine <=> CMP + H+ + dTDP  (cytosol)
   Genes: LKI_RS03055

28. ATP:dTDP phosphotransferase (rxn01512_c0), EC 2.7.4.6
   ATP + dTDP <=> ADP + TTP  (cytosol)
   Genes: LKI_RS08535

29. dGTP:cytidine 5'-phosphotransferase (rxn01510_c0), EC 2.7.1.48
   dGTP + Cytidine <=> CMP + H+ + dGDP  (cytosol)
   Genes: LKI_RS03055

30. dATP:cytidine 5'-phosphotransferase (rxn01128_c0), EC 2.7.1.48
   dATP + Cytidine <=> CMP + H+ + dADP  (cytosol)
   Genes: LKI_RS03055

31. NADPH:oxidized-thioredoxin oxidoreductase (rxn05289_c0), EC 1.6.4.5, 1.8.1.9
   NADPH + H+ + trdox <=> NADP + trdrd  (cytosol)
   Genes: LKI_RS00090 and LKI_RS08830 and LKI_RS00140 and LKI_RS05465

32. 2'-Deoxyuridine 5'-diphosphate:oxidized-thioredoxin 2'-oxidoreductase (rxn06075_c0), EC 1.17.4.1
   UDP + trdrd => H2O + dUDP + trdox  (cytosol)
   Genes: LKI_RS07205 and LKI_RS07210 and LKI_RS07215

33. ATP:CDP phosphotransferase (rxn00409_c0), EC 2.7.4.6
   ATP + CDP <=> ADP + CTP  (cytosol)
   Genes: LKI_RS08535

34. UTP:ammonia ligase(ADP-forming) (rxn00410_c0), EC 6.3.4.2
   ATP + NH3 + UTP <=> ADP + Phosphate + CTP + 2 H+  (cytosol)
   Genes: LKI_RS08300

35. 2'-Deoxycytidine 5'-monophosphate phosphohydrolase (rxn01218_c0), EC 3.1.3.-, 3.1.3.5
   H2O + dCMP => Phosphate + Deoxycytidine  (cytosol)
   Genes: LKI_RS07915

36. Deoxycytidine aminohydrolase (rxn01800_c0), EC 3.5.4.14, 3.5.4.5
   H2O + H+ + Deoxycytidine => NH3 + Deoxyuridine  (cytosol)
   Genes: LKI_RS05745

37. dCMP aminohydrolase (rxn01217_c0), EC 3.5.4.12
   H2O + H+ + dCMP => NH3 + dUMP  (cytosol)
   Genes: LKI_RS08385

38. Orotidine-5'-phosphate:diphosphate phospho-alpha-D-ribosyl-transferase (rxn01362_c0), EC 2.4.2.10
   PRPP + Orotate => PPi + H+ + Orotidylic acid  (cytosol)
   Genes: LKI_RS01625

39. orotidine-5'-phosphate carboxy-lyase (UMP-forming) (rxn00710_c0), EC 4.1.1.23
   H+ + Orotidylic acid => CO2 + UMP  (cytosol)
   Genes: LKI_RS01630

40. (S)-Dihydroorotate amidohydrolase (rxn01465_c0), EC 3.5.2.3
   H2O + S-Dihydroorotate <=> H+ + N-Carbamoyl-L-aspartate  (cytosol)
   Genes: LKI_RS01650

41. 2',3'-Cyclic CMP 3'-nucleotidohydrolase (rxn02762_c0), EC 3.1.4.16
   H2O + 2',3'-Cyclic CMP => H+ + 3'-CMP  (cytosol)
   Genes: LKI_RS06755

42. Cytidine-5'-monophosphate phosphohydrolase (rxn00363_c0), EC 3.1.3.5, 3.1.3.91
   H2O + CMP => Phosphate + Cytidine  (cytosol)
   Genes: LKI_RS07915

43. GTP:cytidine 5'-phosphotransferase (rxn00369_c0), EC 2.7.1.-, 2.7.1.48
   GTP + Cytidine <=> GDP + CMP + H+  (cytosol)
   Genes: LKI_RS03055

44. ATP:cytidine 5'-phosphotransferase (rxn00365_c0), EC 2.7.1.-, 2.7.1.213, 2.7.1.48
   ATP + Cytidine <=> ADP + CMP + H+  (cytosol)
   Genes: LKI_RS03055

45. UTP:cytidine 5'-phosphotransferase (rxn00368_c0), EC 2.7.1.48
   UTP + Cytidine <=> UDP + CMP + H+  (cytosol)
   Genes: LKI_RS03055

46. Cytidine aminohydrolase (rxn01368_c0), EC 3.5.4.5
   H2O + H+ + Cytidine => NH3 + Uridine  (cytosol)
   Genes: LKI_RS05745

47. 2',3'-Cyclic UMP 3'-nucleotidohydrolase (rxn02522_c0), EC 3.1.4.16
   H2O + 2',3'-Cyclic UMP => H+ + 3'-UMP  (cytosol)
   Genes: LKI_RS06755

48. uracil hydro-lyase (adding D-ribose 5-phosphate;pseudouridine-5'-phosphate-forming) (rxn00776_c0), EC 3.2.-.-, 4.2.1.70
   Uracil + ribose-5-phosphate => H2O + Pseudouridine 5'-phosphate  (cytosol)
   Genes: (LKI_RS09625 and LKI_RS07140) or (LKI_RS09900 and LKI_RS09515 and LKI_RS03395)

49. UMP:diphosphate phospho-alpha-D-ribosyltransferase (rxn00711_c0), EC 2.4.2.9
   Uracil + PRPP => PPi + H+ + UMP  (cytosol)
   Genes: LKI_RS09520 and LKI_RS02625

50. hydrogen-carbonate:L-glutamine amido-ligase (ADP-forming, carbamate-phosphorylating) (rxn00414_c0), EC 6.3.5.5
   H2O + 2 ATP + L-Glutamine + H2CO3 => 2 ADP + Phosphate + L-Glutamate + 2 H+ + Carbamoylphosphate  (cytosol)
   Genes: LKI_RS01645 and LKI_RS09525 and LKI_RS09530 and LKI_RS01640

51. Carbamoyl-phosphate:L-aspartate carbamoyltransferase (rxn01018_c0), EC 2.1.3.2
   L-Aspartate + Carbamoylphosphate => Phosphate + H+ + N-Carbamoyl-L-aspartate  (cytosol)
   Genes: LKI_RS01655

52. ATP:UDP phosphotransferase (rxn00117_c0), EC 2.7.4.6
   ATP + UDP <=> ADP + UTP  (cytosol)
   Genes: LKI_RS08535

53. UTP:L-glutamine amido-ligase (ADP-forming) (rxn00412_c0), EC 6.3.4.2
   H2O + ATP + L-Glutamine + UTP => ADP + Phosphate + L-Glutamate + CTP + 2 H+  (cytosol)
   Genes: LKI_RS08300

Genes: LKI_RS09915, LKI_RS08535, LKI_RS03055, LKI_RS07915, LKI_RS01630, LKI_RS08385, LKI_RS01625, LKI_RS01650, LKI_RS06755, LKI_RS07655, LKI_RS09625, LKI_RS07140, LKI_RS09900, LKI_RS09515, LKI_RS03395, LKI_RS09520, LKI_RS02625, LKI_RS08300, LKI_RS01655, LKI_RS01645, LKI_RS09525, LKI_RS09530, LKI_RS01640, LKI_RS05745, LKI_RS07210, LKI_RS07205, LKI_RS07215, LKI_RS04590, LKI_RS07405, LKI_RS00090, LKI_RS08830, LKI_RS00140, LKI_RS05465, LKI_RS09255, LKI_RS08380